One subsystem of SRR9206196.asm1 (Gibbons-Lab/2021_microbiome_course_data), a genome-scale metabolic model of an organism or community that the file does not name: 3 reactions and 1 gene.
The model file names no subsystems; reactions are grouped by the subsystem or pathway that their identifiers have in BiGG, VMH, KEGG or MetaCyc, so a group may be only a fragment of its pathway.

- Adenosine 5'-phosphosulfate + Reduced thioredoxin → AMP + 2 H+ + Sulfite + Oxidized thioredoxin in the cytosol. Adenosine 5'-phosphosulfate reductase; (EC 1.8.4.10), encoded by k141_324_36.
- Reduced FMN + O2 + Pentanesulfonate → FMN C17H19N4O9P + H2O + H+ + Pentanal + Sulfite in the cytosol. FMNH2 dependent monooxygenase  pentanesulfonate, no gene assigned.
- Methanethiol + 3 H2O + 3 NADP+ ⇌ 4 H+ + Methanesulfonate + 3 NADPH in the cytosol. Metanesulfonate reductase  NADPH2 (EC 1.8.2.2), no gene assigned.

Subsystem: Sulfur metabolism